Glycine, serine and threonine metabolism in an organism that the file does not name
Subsystem of ecModel_batch (Yeast-Species-GEMs, ec_yHMPu5000034710_Kluyveromyces_dobzhanskii_GEM), a genome-scale metabolic model of an organism that the file does not name. It holds 59 reactions and 35 genes.

- 4-(phosphonooxy)-L-threonine + H2O => 4-hydroxy-L-threonine + phosphate in the cytoplasm. 4-hydroxy-L-threonine synthase (EC 4.2.3.1), encoded by THR4.
- glyoxylate + L-alanine => L-glycine + pyruvate in the cytoplasm. alanine glyoxylate aminotransferase (EC 2.6.1.44), encoded by AGX1.
- 5,10-methylenetetrahydrofolate + H2O + L-glycine => L-serine + THF in the cytoplasm. glycine hydroxymethyltransferase (reversible) (EC 2.1.2.1), encoded by SHM2.
- L-serine + THF => 5,10-methylenetetrahydrofolate + H2O + L-glycine in the cytoplasm. glycine hydroxymethyltransferase (EC 2.1.2.1), encoded by SHM2.
- L-serine => ammonium + pyruvate in the cytoplasm. L-serine deaminase (EC 4.3.1.17, 4.3.1.19), encoded by CHA1.
- L-serine + NADP(+) => H+ + L-alpha-formylglycine + NADPH in the cytoplasm. L-serine dehydrogenase (EC 1.1.1.381), encoded by YMR226C.
- L-homocysteine + L-serine + 1.292e-05 prot_A0A0A8LA63 => H2O + L-cystathionine in the cytoplasm. cystathionine beta-synthase (No1), encoded by CYS4.
- H2O + L-cystathionine => 2-oxobutanoate + ammonium + L-cysteine in the cytoplasm. cystathionine g-lyase (EC 4.4.1.1), encoded by CYS3.
- L-cysteine + O-succinyl-L-homoserine => H+ + L-cystathionine + succinate in the cytoplasm. O-succinylhomoserine lyase (L-cysteine) (EC 4.4.1.1), encoded by YLL058W or YML082W or CYS3.
- H+ + L-cystathionine + succinate => L-cysteine + O-succinyl-L-homoserine in the cytoplasm. O-succinylhomoserine lyase (L-cysteine) (reversible) (EC 4.4.1.1), encoded by YLL058W or YML082W or CYS3.
- 1-C-(indol-3-yl)glycerol 3-phosphate + L-serine + 0.012456 prot_A0A0A8L6I0 => glyceraldehyde 3-phosphate + H2O + L-tryptophan in the cytoplasm. tryptophan synthase (indoleglycerol phosphate) (No1), encoded by TRP5.
- sedoheptulose 1,7-bisphosphate => phosphate + sedoheptulose 7-phosphate in the cytoplasm. sedoheptulose bisphosphatase (EC 3.1.3.37), encoded by SHB17.
- ATP + L-aspartate + 1.2237e-06 prot_A0A0A8LDV9 => 4-phospho-L-aspartate + ADP in the cytoplasm. aspartate kinase (No1), encoded by HOM3.
- 4-phospho-L-aspartate + H+ + NADPH => L-aspartate 4-semialdehyde + NADP(+) + phosphate in the cytoplasm. aspartate-semialdehyde dehydrogenase (EC 1.2.1.11), encoded by HOM2.
- H+ + L-aspartate 4-semialdehyde + NADH + 1.2302e-05 prot_A0A0A8L236 => L-homoserine + NAD in the cytoplasm. homoserine dehydrogenase (NADH) (No1), encoded by HOM6.
- ATP + L-homoserine => ADP + H+ + O-phospho-L-homoserine in the cytoplasm. homoserine kinase (EC 2.7.1.39), encoded by THR1.
- H2O + O-phospho-L-homoserine => L-threonine + phosphate in the cytoplasm. threonine synthase (EC 4.2.3.1), encoded by THR4.
- L-threonine => 2-oxobutanoate + ammonium in the cytoplasm. L-threonine deaminase (EC 4.3.1.17, 4.3.1.19), encoded by CHA1.
- L-threonine => acetaldehyde + L-glycine in the cytoplasm. threonine aldolase (EC 4.1.2.48), encoded by GLY1.
- H+ + L-aspartate 4-semialdehyde + NADPH + 1.2302e-05 prot_A0A0A8L236 => L-homoserine + NADP(+) in the cytoplasm. homoserine dehydrogenase (NADP) (No1), encoded by HOM6.
- L-allothreonine + NADP(+) => H+ + L-2-amino-3-oxobutanoate + NADPH in the cytoplasm. L-allo-threonine dehydrogenase (EC 1.1.1.381), encoded by YMR226C.
- H+ + L-2-amino-3-oxobutanoate + NADPH => L-allothreonine + NADP(+) in the cytoplasm. L-allo-threonine dehydrogenase (reversible) (EC 1.1.1.381), encoded by YMR226C.
- L-allothreonine => acetaldehyde + L-glycine in the cytoplasm. L-allo-threonine aldolase (EC 4.1.2.48), encoded by GLY1.
- L-threonine [mitochondrion] + 9.6787e-07 prot_A0A0A8LA40 [cytoplasm] => 2-oxobutanoate [mitochondrion] + ammonium [mitochondrion]. L-threonine deaminase (No1), encoded by ILV1.
- coenzyme A [mitochondrion] + NAD [mitochondrion] + pyruvate [mitochondrion] + 3.9739e-06 prot_A0A0A8L4J6 [cytoplasm] + 3.9739e-06 prot_A0A0A8L6W0 [cytoplasm] + 3.9739e-06 prot_A0A0A8LA70 [cytoplasm] + 3.9739e-06 prot_A0A0A8LAE2 [cytoplasm] + 3.9739e-06 prot_A0A0A8LBQ6 [cytoplasm] => acetyl-CoA [mitochondrion] + carbon dioxide [mitochondrion] + NADH [mitochondrion]. pyruvate dehydrogenase (No1), encoded by PDB1 and PDA1 and LPD1 and PDX1 and LAT1.
- 5,10-methenyl-THF [mitochondrion] + H2O [mitochondrion] + 3.0899e-07 prot_A0A0A8L2H2 [cytoplasm] + 3.0899e-07 prot_A0A0A8L4J6 [cytoplasm] + 3.0899e-07 prot_A0A0A8L6L8 [cytoplasm] + 3.0899e-07 prot_A0A0A8L8C1 [cytoplasm] => 5-formyltetrahydrofolic acid [mitochondrion] + H+ [mitochondrion]. tetrahydrofolate aminomethyltransferase (No1), encoded by GCV3 and GCV1 and LPD1 and GCV2.
- CDP-diacylglycerol (1-16:0, 2-16:1) [endoplasmic reticulum membrane] + L-serine [endoplasmic reticulum membrane] + 0.00017921 prot_A0A0A8LA81 [cytoplasm] => H+ [endoplasmic reticulum membrane] + CMP [endoplasmic reticulum membrane] + phosphatidyl-L-serine (1-16:0, 2-16:1) [endoplasmic reticulum membrane]. PS synthase (1-16:0, 2-16:1), ER membrane (No1), encoded by CHO1.
- CDP-diacylglycerol (1-16:1, 2-16:1) [endoplasmic reticulum membrane] + L-serine [endoplasmic reticulum membrane] + 0.00017921 prot_A0A0A8LA81 [cytoplasm] => H+ [endoplasmic reticulum membrane] + CMP [endoplasmic reticulum membrane] + phosphatidyl-L-serine (1-16:1, 2-16:1) [endoplasmic reticulum membrane]. PS synthase (1-16:1, 2-16:1), ER membrane (No1), encoded by CHO1.
- CDP-diacylglycerol (1-18:0, 2-16:1) [endoplasmic reticulum membrane] + L-serine [endoplasmic reticulum membrane] + 0.00017921 prot_A0A0A8LA81 [cytoplasm] => H+ [endoplasmic reticulum membrane] + CMP [endoplasmic reticulum membrane] + phosphatidyl-L-serine (1-18:0, 2-16:1) [endoplasmic reticulum membrane]. PS synthase (1-18:0, 2-16:1), ER membrane (No1), encoded by CHO1.
- CDP-diacylglycerol (1-18:1, 2-16:1) [endoplasmic reticulum membrane] + L-serine [endoplasmic reticulum membrane] + 0.00017921 prot_A0A0A8LA81 [cytoplasm] => H+ [endoplasmic reticulum membrane] + CMP [endoplasmic reticulum membrane] + phosphatidyl-L-serine (1-18:1, 2-16:1) [endoplasmic reticulum membrane]. PS synthase (1-18:1, 2-16:1), ER membrane (No1), encoded by CHO1.
- CDP-diacylglycerol (1-16:0, 2-18:1) [endoplasmic reticulum membrane] + L-serine [endoplasmic reticulum membrane] + 0.00017921 prot_A0A0A8LA81 [cytoplasm] => H+ [endoplasmic reticulum membrane] + CMP [endoplasmic reticulum membrane] + phosphatidyl-L-serine (1-16:0, 2-18:1) [endoplasmic reticulum membrane]. PS synthase (1-16:0, 2-18:1), ER membrane (No1), encoded by CHO1.
- CDP-diacylglycerol (1-16:1, 2-18:1) [endoplasmic reticulum membrane] + L-serine [endoplasmic reticulum membrane] + 0.00017921 prot_A0A0A8LA81 [cytoplasm] => H+ [endoplasmic reticulum membrane] + CMP [endoplasmic reticulum membrane] + phosphatidyl-L-serine (1-16:1, 2-18:1) [endoplasmic reticulum membrane]. PS synthase (1-16:1, 2-18:1), ER membrane (No1), encoded by CHO1.
- CDP-diacylglycerol (1-18:0, 2-18:1) [endoplasmic reticulum membrane] + L-serine [endoplasmic reticulum membrane] + 0.00017921 prot_A0A0A8LA81 [cytoplasm] => H+ [endoplasmic reticulum membrane] + CMP [endoplasmic reticulum membrane] + phosphatidyl-L-serine (1-18:0, 2-18:1) [endoplasmic reticulum membrane]. PS synthase (1-18:0, 2-18:1), ER membrane (No1), encoded by CHO1.
- CDP-diacylglycerol (1-18:1, 2-18:1) [endoplasmic reticulum membrane] + L-serine [endoplasmic reticulum membrane] + 0.00017921 prot_A0A0A8LA81 [cytoplasm] => H+ [endoplasmic reticulum membrane] + CMP [endoplasmic reticulum membrane] + phosphatidyl-L-serine (1-18:1, 2-18:1) [endoplasmic reticulum membrane]. PS synthase (1-18:1, 2-18:1), ER membrane (No1), encoded by CHO1.
- 3-phospho-serine + H2O => L-serine + phosphate in the cytoplasm. phosphoserine phosphatase (L-serine) (EC 3.1.3.3), encoded by SER2.
- 3-phospho-hydroxypyruvate + L-glutamate => 2-oxoglutarate + 3-phospho-serine in the cytoplasm. phosphoserine transaminase (EC 2.6.1.52), encoded by SER1.
- H+ [mitochondrion] + L-glycine [mitochondrion] + succinyl-CoA [mitochondrion] + 0.00042215 prot_A0A0A8L290 [cytoplasm] => 5-aminolevulinate [mitochondrion] + carbon dioxide [mitochondrion] + coenzyme A [mitochondrion]. 5-aminolevulinate synthase (No1), encoded by HEM1.
- 1,3-bisphospho-D-glycerate + 5.2411e-07 prot_A0A0A8L780 => 2,3-bisphospho-D-glyceric acid + H+ in the cytoplasm. diphosphoglyceromutase (No1), encoded by GPM1.
- 2,3-bisphospho-D-glyceric acid + H+ + 5.2411e-07 prot_A0A0A8L780 => 1,3-bisphospho-D-glycerate in the cytoplasm. diphosphoglyceromutase (reversible) (No1), encoded by GPM1.
- L-glycine [mitochondrion] + NAD [mitochondrion] + THF [mitochondrion] + 3.0899e-07 prot_A0A0A8L2H2 [cytoplasm] + 3.0899e-07 prot_A0A0A8L4J6 [cytoplasm] + 3.0899e-07 prot_A0A0A8L6L8 [cytoplasm] + 3.0899e-07 prot_A0A0A8L8C1 [cytoplasm] => 5,10-methylenetetrahydrofolate [mitochondrion] + ammonium [mitochondrion] + carbon dioxide [mitochondrion] + NADH [mitochondrion]. glycine cleavage system (No1), encoded by GCV3 and GCV1 and LPD1 and GCV2.
- 5,10-methylenetetrahydrofolate [mitochondrion] + H2O [mitochondrion] + L-glycine [mitochondrion] + 1.7581e-05 prot_A0A0A8LAT4 [cytoplasm] => L-serine [mitochondrion] + THF [mitochondrion]. glycine hydroxymethyltransferase (reversible) (No1), encoded by SHM1.
- L-serine [mitochondrion] + THF [mitochondrion] + 1.8519e-05 prot_A0A0A8LAT4 [cytoplasm] => 5,10-methylenetetrahydrofolate [mitochondrion] + H2O [mitochondrion] + L-glycine [mitochondrion]. glycine hydroxymethyltransferase (No1), encoded by SHM1.
- H+ [mitochondrion] + L-glycine [mitochondrion] + lipoamide [mitochondrion] + 4.2801e-07 prot_A0A0A8L2H2 [cytoplasm] + 4.2801e-07 prot_A0A0A8L4J6 [cytoplasm] + 4.2801e-07 prot_A0A0A8L6L8 [cytoplasm] + 4.2801e-07 prot_A0A0A8L8C1 [cytoplasm] => carbon dioxide [mitochondrion] + S(8)-aminomethyldihydrolipoamide [mitochondrion]. glycine-cleavage complex (lipoamide) (No1), encoded by GCV3 and GCV1 and LPD1 and GCV2.
- S(8)-aminomethyldihydrolipoamide [mitochondrion] + THF [mitochondrion] + 3.0899e-07 prot_A0A0A8L2H2 [cytoplasm] + 3.0899e-07 prot_A0A0A8L4J6 [cytoplasm] + 3.0899e-07 prot_A0A0A8L6L8 [cytoplasm] + 3.0899e-07 prot_A0A0A8L8C1 [cytoplasm] => 5,10-methylenetetrahydrofolate [mitochondrion] + ammonium [mitochondrion] + dihydrolipoamide [mitochondrion]. glycine-cleavage system (lipoamide) (No1), encoded by GCV3 and GCV1 and LPD1 and GCV2.
- dihydrolipoamide + NAD => pmet_r_0505 in the mitochondrion. glycine-cleavage complex (lipoamide) (arm), encoded by (GCV3 and GCV1 and LPD1 and GCV2) or (KGD2 and LPD1 and KGD1).
- 3.0899e-07 prot_A0A0A8L2H2 [cytoplasm] + 3.0899e-07 prot_A0A0A8L4J6 [cytoplasm] + 3.0899e-07 prot_A0A0A8L6L8 [cytoplasm] + 3.0899e-07 prot_A0A0A8L8C1 [cytoplasm] + pmet_r_0505 [mitochondrion] => H+ [mitochondrion] + lipoamide [mitochondrion] + NADH [mitochondrion]. glycine-cleavage complex (lipoamide) (No1), encoded by GCV3 and GCV1 and LPD1 and GCV2.
- 2-oxoglutarate [mitochondrion] + H+ [mitochondrion] + lipoamide [mitochondrion] + 4.2801e-07 prot_A0A0A8L4J6 [cytoplasm] + 4.2801e-07 prot_A0A0A8L705 [cytoplasm] + 4.2801e-07 prot_A0A0A8LBC2 [cytoplasm] => carbon dioxide [mitochondrion] + S(8)-succinyldihydrolipoamide [mitochondrion]. oxoglutarate dehydrogenase (lipoamide) (No1), encoded by KGD2 and LPD1 and KGD1.
- coenzyme A [mitochondrion] + S(8)-succinyldihydrolipoamide [mitochondrion] + 3.0899e-07 prot_A0A0A8L4J6 [cytoplasm] + 3.0899e-07 prot_A0A0A8L705 [cytoplasm] + 3.0899e-07 prot_A0A0A8LBC2 [cytoplasm] => dihydrolipoamide [mitochondrion] + succinyl-CoA [mitochondrion]. oxoglutarate dehydrogenase (dihydrolipoamide S-succinyltransferase) (No1), encoded by KGD2 and LPD1 and KGD1.
- 3.0899e-07 prot_A0A0A8L4J6 [cytoplasm] + pmet_r_0505 [mitochondrion] + 3.0899e-07 prot_A0A0A8L705 [cytoplasm] + 3.0899e-07 prot_A0A0A8LBC2 [cytoplasm] => H+ [mitochondrion] + lipoamide [mitochondrion] + NADH [mitochondrion]. glycine-cleavage complex (lipoamide) (No2), encoded by KGD2 and LPD1 and KGD1.
- H+ [mitochondrion] + L-glycine [mitochondrion] + lipoylprotein [mitochondrion] + 3.0899e-07 prot_A0A0A8L2H2 [cytoplasm] + 3.0899e-07 prot_A0A0A8L4J6 [cytoplasm] + 3.0899e-07 prot_A0A0A8L6L8 [cytoplasm] + 3.0899e-07 prot_A0A0A8L8C1 [cytoplasm] => carbon dioxide [mitochondrion] + S(8)-aminomethyldihydrolipoylprotein [mitochondrion]. glycine-cleavage complex (lipoylprotein) (No1), encoded by GCV3 and GCV1 and LPD1 and GCV2.
- S(8)-aminomethyldihydrolipoylprotein [mitochondrion] + THF [mitochondrion] + 3.0899e-07 prot_A0A0A8L2H2 [cytoplasm] + 3.0899e-07 prot_A0A0A8L4J6 [cytoplasm] + 3.0899e-07 prot_A0A0A8L6L8 [cytoplasm] + 3.0899e-07 prot_A0A0A8L8C1 [cytoplasm] => 5,10-methylenetetrahydrofolate [mitochondrion] + ammonium [mitochondrion] + dihydrolipoylprotein [mitochondrion]. glycine-cleavage complex (lipoylprotein) (No1), encoded by GCV3 and GCV1 and LPD1 and GCV2.
- dihydrolipoylprotein [mitochondrion] + NAD [mitochondrion] + 3.0899e-07 prot_A0A0A8L2H2 [cytoplasm] + 3.0899e-07 prot_A0A0A8L4J6 [cytoplasm] + 3.0899e-07 prot_A0A0A8L6L8 [cytoplasm] + 3.0899e-07 prot_A0A0A8L8C1 [cytoplasm] => H+ [mitochondrion] + lipoylprotein [mitochondrion] + NADH [mitochondrion]. glycine-cleavage complex (lipoylprotein) (No1), encoded by GCV3 and GCV1 and LPD1 and GCV2.
- 3-phosphonato-D-glycerate(3-) + NAD + 2.3304e-08 prot_A0A0A8L4T4 => 3-phospho-hydroxypyruvate + H+ + NADH in the cytoplasm. phosphoglycerate dehydrogenase (No1), encoded by SER33.
- 3-phosphonato-D-glycerate(3-) => pmet_r_0893 in the cytoplasm. phosphoglycerate mutase (arm), encoded by YOR283W or GPM1.
- pmet_r_0893 + 5.2411e-07 prot_A0A0A8L452 => 2-phospho-D-glyceric acid in the cytoplasm. phosphoglycerate mutase (No1), encoded by YOR283W.
- 2-phospho-D-glyceric acid => pmet_r_0893_REV in the cytoplasm. phosphoglycerate mutase (reversible) (arm), encoded by YOR283W or GPM1.
- 5.2411e-07 prot_A0A0A8L452 + pmet_r_0893_REV => 3-phosphonato-D-glycerate(3-) in the cytoplasm. phosphoglycerate mutase (reversible) (No1), encoded by YOR283W.
- 5.2411e-07 prot_A0A0A8L780 + pmet_r_0893_REV => 3-phosphonato-D-glycerate(3-) in the cytoplasm. phosphoglycerate mutase (reversible) (No2), encoded by GPM1.
- 5.2411e-07 prot_A0A0A8L780 + pmet_r_0893 => 2-phospho-D-glyceric acid in the cytoplasm. phosphoglycerate mutase (No2), encoded by GPM1.

Genes: THR4, AGX1, HOM2, CYS3, SHM2, THR1, GLY1, YMR226C, CHA1, YLL058W, YML082W, SER2, SER1, SHB17, HEM1, HOM3, CYS4, GPM1, GCV3, GCV1, LPD1, GCV2, SHM1, KGD2, KGD1, HOM6, ILV1, SER33, YOR283W, PDB1, PDA1, PDX1, LAT1, TRP5, CHO1